Pathway: beta-Alanine metabolism - Helicobacter pylori Puno120
KEGG pathway hep00410
Organism: Helicobacter pylori Puno120 (Prokaryotes > Bacteria > Campylobacterota > Helicobacter)
Derived from the reference map by orthology, which does not show that the pathway is active here.
Class: Metabolism > Metabolism of other amino acids

## Reactions
beta-Alanine => Pantothenate. ATP + (R)-Pantoate + beta-Alanine <=> AMP + Diphosphate + Pantothenate (R02473, EC 6.3.2.1). Catalysed by pantoate--beta-alanine ligase: panC (HPPN120_00030).
L-Aspartate => beta-Alanine. L-Aspartate <=> beta-Alanine + CO2 (R00489, EC 4.1.1.11). Catalysed by aspartate 1-decarboxylase: HPPN120_00165.
